One subsystem of AGORA2 Bacillus cereus VDM034, a genome-scale metabolic model of Bacillus cereus VDM034, version 2.01: 4 reactions and 7 genes.

- (R)-5-Diphosphomevalonate + ATP → ADP + CO2 + Isopentenyl diphosphate + phosphate in the cytosol. Diphosphomevalonate Decarboxylase, Cytosol, encoded by WP_002011155.1. MetaNetX MNXR68753.
- Isopentenyl diphosphate ⇌ Dimethylallyl diphosphate in the cytosol. Isopentenyl-Diphosphate D-Isomerase (EC 5.3.3.2), encoded by IKO_RS04980. Rhea 23287; KEGG R01123; MetaNetX MNXR100796.
- Farnesyl diphosphate ⇌ alpha-Farnesene + Diphosphate in the cytosol. (2E,6E)-farnesyl-diphosphate diphosphate-lyase(alpha-farnesene-forming), encoded by WP_002013434.1 or IKO_RS05065 or IKO_RS11525 or WP_002188986.1.
- 2 H+ + Hydroxymethylglutaryl-CoA + 2 NADH → CoA + (R)-mevalonate + 2 NAD+ in the cytosol. Hydroxymethylglutaryl CoA reductase (ir) (EC 1.1.1.88), encoded by IKO_RS09540. MetaNetX MNXR14942.

Subsystem: Squalene and cholesterol synthesis